Pathway: Pinene, camphor and geraniol degradation - Alteromonas sp. Mex14
KEGG pathway altm00907
Organism: Alteromonas sp. Mex14 (Prokaryotes > Bacteria > other Gammaproteobacteria > Alteromonas)
Genes are placed on KEGG's reference pathway by orthology. The organism may not use every step.
Only part of this genome's gene assignments is listed here.
Class: Metabolism > Metabolism of terpenoids and polyketides

## Reactions
- Geraniol => Geranial. Geraniol + NADP+ <=> Geranial + NADPH + H+ (R03581, EC 1.1.1.183). Catalysed by alcohol/geraniol dehydrogenase (NADP+): BM527_07205.
- (2E)-5-Methylhexa-2,4-dienoyl-CoA => 3-Hydroxy-5-methylhex-4-enoyl-CoA. (2E)-5-Methylhexa-2,4-dienoyl-CoA + H2O <=> 3-Hydroxy-5-methylhex-4-enoyl-CoA (R08093, EC 4.2.1.17). Catalysed by 3-hydroxyacyl-CoA dehydrogenase / enoyl-CoA hydratase / 3-hydroxybutyryl-CoA epimerase: BM527_06175.
- 3-Hydroxy-5-methylhex-4-enoyl-CoA => 5-Methyl-3-oxo-4-hexenoyl-CoA. 3-Hydroxy-5-methylhex-4-enoyl-CoA + NAD+ <=> 5-Methyl-3-oxo-4-hexenoyl-CoA + NADH + H+ (R08094, EC 1.1.1.35). Catalysed by 3-hydroxyacyl-CoA dehydrogenase / enoyl-CoA hydratase / 3-hydroxybutyryl-CoA epimerase: BM527_06175.
- cis-2-Methyl-5-isopropylhexa-2,5-dienoyl-CoA => 3-Hydroxy-2,6-dimethyl-5-methylene-heptanoyl-CoA. cis-2-Methyl-5-isopropylhexa-2,5-dienoyl-CoA + H2O <=> 3-Hydroxy-2,6-dimethyl-5-methylene-heptanoyl-CoA (R06411, EC 4.2.1.17). Catalysed by 3-hydroxyacyl-CoA dehydrogenase / enoyl-CoA hydratase / 3-hydroxybutyryl-CoA epimerase: BM527_06175.
- trans-2-Methyl-5-isopropylhexa-2,5-dienoyl-CoA => 3-Hydroxy-2,6-dimethyl-5-methylene-heptanoyl-CoA. trans-2-Methyl-5-isopropylhexa-2,5-dienoyl-CoA + H2O <=> 3-Hydroxy-2,6-dimethyl-5-methylene-heptanoyl-CoA (R06412, EC 4.2.1.17). Catalysed by 3-hydroxyacyl-CoA dehydrogenase / enoyl-CoA hydratase / 3-hydroxybutyryl-CoA epimerase: BM527_06175.
- Nerol => cis-Citral. Nerol + NADP+ <=> cis-Citral + NADPH + H+ (R08083, EC 1.1.1.183). Catalysed by alcohol/geraniol dehydrogenase (NADP+): BM527_07205.
